Pathway: Degradation of aromatic compounds - Haloferax gibbonsii
KEGG pathway hgi01220
Organism: Haloferax gibbonsii (Prokaryotes > Archaea > Methanobacteriota > Haloferax)
Projected from a reference pathway through KEGG orthologs, so not all of it need apply to this organism.
Only part of this genome's gene assignments is listed here.
Class: Pathway map

Microorganisms are known to be capable of degrading diverse chemical substances including man-made chemicals in the environment that are mostly aromatic compounds. This diagram illustrates combination patterns of reaction modules for biodegradation of aromatic compounds, consisting of three main types of ring dihydroxylation modules, followed by meta- or ortho-cleavage modules, together with an optional preprocessing module for converting methyl group to carboxyl group on the aromatic ring.

## Reactions
Catechol => 2-Hydroxymuconate semialdehyde. Catechol + Oxygen <=> 2-Hydroxymuconate semialdehyde (R00816, EC 1.13.11.2). Catalysed by catechol 2,3-dioxygenase: ABY42_01940.
4-Methylcatechol => 2-Hydroxy-5-methyl-cis,cis-muconic semialdehyde. 4-Methylcatechol + Oxygen <=> 2-Hydroxy-5-methyl-cis,cis-muconic semialdehyde (R05295, EC 1.13.11.2). Catalysed by catechol 2,3-dioxygenase: ABY42_01940.
2-Oxo-2,3-dihydrofuran-5-acetate => 3-Oxoadipate. 2-Oxo-2,3-dihydrofuran-5-acetate + H2O <=> 3-Oxoadipate (R02991, EC 3.1.1.24). Catalysed by 3-oxoadipate enol-lactonase: ABY42_00985.
2,3-Dihydroxytoluene => 2-Hydroxy-6-keto-2,4-heptadienoate. 2,3-Dihydroxytoluene + Oxygen <=> 2-Hydroxy-6-keto-2,4-heptadienoate (R04089, EC 1.13.11.2). Catalysed by catechol 2,3-dioxygenase: ABY42_01940.
epsilon-Caprolactone => 6-Hydroxyhexanoic acid. epsilon-Caprolactone + H2O <=> 6-Hydroxyhexanoic acid (R03751, EC 3.1.1.17). Catalysed by gluconolactonase: ABY42_15860.
3-Vinylcatechol => 2-Hydroxy-6-oxoocta-2,4,7-trienoate. 3-Vinylcatechol + Oxygen <=> 2-Hydroxy-6-oxoocta-2,4,7-trienoate (R05404, EC 1.13.11.2). Catalysed by catechol 2,3-dioxygenase: ABY42_01940.
1-Hydroxymethylnaphthalene => 1-Naphthaldehyde. 1-Hydroxymethylnaphthalene + NAD+ <=> 1-Naphthaldehyde + NADH + H+ (R06917, EC 1.1.1.1). Catalysed by alcohol dehydrogenase: ABY42_12140, ABY42_16230.
(2-Naphthyl)methanol => 2-Naphthaldehyde. (2-Naphthyl)methanol + NAD+ <=> 2-Naphthaldehyde + NADH + H+ (R06927, EC 1.1.1.1). Catalysed by alcohol dehydrogenase: ABY42_12140, ABY42_16230.
